One subsystem of GCF_001422545 (apachecolab/GEM-Generation-Pipeline), a genome-scale metabolic model of an organism or community that the file does not name: 40 reactions and 26 genes.
The model file names no subsystems; reactions are grouped by the subsystem or pathway that their identifiers have in BiGG, VMH, KEGG or MetaCyc, so a group may be only a fragment of its pathway.

1. Arsenate reductase, EC 1.20.4.1
   Arsenate + 2 Reduced glutathione + 2 H+ → Arsenite + Oxidized glutathione + H2O  (cytosol)
   Genes: WP_056849833.1

2. Cadmium (+2) transport in via permease (no H+)
   Cadmium [periplasm] → Cadmium [cytosol]

3. Chloride transport out via proton antiport (2:1) (periplasm)
   2 Chloride [cytosol] + H+ [periplasm] → 2 Chloride [periplasm] + H+ [cytosol]
   Genes: WP_056848963.1

4. Iron (II) transport via ABC system (periplasm)
   ATP [cytosol] + Fe2+ [periplasm] + H2O [cytosol] → ADP [cytosol] + Fe2+ [cytosol] + H+ [cytosol] + Phosphate [cytosol]
   Genes: WP_056848351.1

5. Ferroxidase, EC 1.16.3.1
   4 Fe2+ + 4 H+ + O2 → 4 Iron (Fe3+) + 2 H2O  (cytosol)
   Genes: WP_056849995.1

6. Iron transport from ferric-dicitrate via ABC system (periplasm)
   ATP [cytosol] + Fe(III)dicitrate [periplasm] + H2O [cytosol] → ADP [cytosol] + 2 Citrate [cytosol] + Iron (Fe3+) [cytosol] + H+ [cytosol] + Phosphate [cytosol]

7. Fe-enterobactin transport via ABC system (periplasm), EC 3.6.3.34
   ATP [cytosol] + Fe-enterobactin [periplasm] + H2O [cytosol] → ADP [cytosol] + Fe-enterobactin [cytosol] + H+ [cytosol] + Phosphate [cytosol]

8. Fe-enterobactin reduction (Fe(III)-unloading)
   2 Fe-enterobactin + Reduced FMN → 2 Enterochelin + 2 Fe2+ + FMN C17H19N4O9P + 2 H+  (cytosol)

9. Enterochelin transport (secretion periplasm)
   Enterochelin [periplasm] + H+ [periplasm] → Enterochelin [extracellular space] + H+ [cytosol]
   Genes: WP_056850935.1

10. Ferroxidase, EC 1.16.3.1
   4 Fe2+ + 4 H+ + O2 → 4 Iron (Fe3+) + 2 H2O  (periplasm)
   Genes: WP_056849932.1

11. Iron (III) transport via ABC system (periplasm to cytoplasm), EC 3.6.3.30
   ATP [cytosol] + Iron (Fe3+) [periplasm] + H2O [cytosol] → ADP [cytosol] + Iron (Fe3+) [cytosol] + H+ [cytosol] + Phosphate [cytosol]
   Genes: WP_056850957.1

12. Magnesium (+2) transport in via diffusion
   Magnesium [periplasm] → Magnesium [cytosol]
   Genes: WP_056848996.1

13. Magnesium (Mg+2) ABC transporter (ubtake, periplasm), EC 3.6.3.2
   ATP [cytosol] + H2O [cytosol] + Magnesium [periplasm] → ADP [cytosol] + H+ [cytosol] + Magnesium [cytosol] + Phosphate [cytosol]
   Genes: WP_056850688.1 and WP_056851313.1

14. Molybdate transport via ABC system (periplasm), EC 3.6.3.29
   ATP [cytosol] + H2O [cytosol] + Molybdate [periplasm] → ADP [cytosol] + H+ [cytosol] + Molybdate [cytosol] + Phosphate [cytosol]
   Genes: WP_056849668.1 or (WP_056849666.1 and WP_056849667.1)

15. Sodium proton antiporter (H:NA is 2) (periplasm)
   2 H+ [periplasm] + Sodium [cytosol] → 2 H+ [cytosol] + Sodium [periplasm]
   Genes: WP_056849852.1

16. Ammonia reversible transport (periplasm)
   Ammonium [periplasm] ⇌ Ammonium [cytosol]
   Genes: none (spontaneous)

17. Nickel transport via ABC system (uptake, periplasm), EC 3.6.3.24
   ATP [cytosol] + H2O [cytosol] + Nickel [periplasm] → ADP [cytosol] + H+ [cytosol] + Nickel [cytosol] + Phosphate [cytosol]
   Genes: WP_056848199.1

18. Nitrate transport in via nitrite antiport (periplasm)
   Nitrite [cytosol] + Nitrate [periplasm] → Nitrite [periplasm] + Nitrate [cytosol]

19. O2 transport via diffusion (periplasm)
   O2 [periplasm] ⇌ O2 [cytosol]
   Genes: none (spontaneous)

20. Phosphate reversible transport via symport (periplasm)
   H+ [periplasm] + Phosphate [periplasm] → H+ [cytosol] + Phosphate [cytosol]
   Genes: WP_056850681.1

21. Salmochelin s2 Fe III import
   H+ [periplasm] + Salmochelin-S2-Fe-III [extracellular space] → H+ [cytosol] + Salmochelin-S2-Fe-III [periplasm]
   Genes: WP_056848820.1 or WP_056850121.1

22. Salmochelin s2 Fe III transport via ABC system periplasm
   ATP [cytosol] + H2O [cytosol] + Salmochelin-S2-Fe-III [periplasm] → ADP [cytosol] + H+ [cytosol] + Phosphate [cytosol] + Salmochelin-S2-Fe-III [cytosol]

23. Salmochelin s2 Fe III reduction and offloading
   Reduced FMN + 2 Salmochelin-S2-Fe-III → 2 Fe2+ + FMN C17H19N4O9P + 4 H+ + 2 Salmochelin-S2  (cytosol)

24. Salmochelin s2 hydrolase
   H2O + Salmochelin-S2 → Salmochelin-S1 + Salmochelin-SX  (cytosol)

25. Salmochelin s1 hydrolase
   H2O + Salmochelin-S1 → 2,3-dihydroxybenzoylserine + Salmochelin-SX + H+  (cytosol)

26. Salmochelin S4 Fe III transport via ABC system periplasm
   ATP [cytosol] + H2O [cytosol] + Salmochelin-S4-Fe-III [periplasm] → ADP [cytosol] + H+ [cytosol] + Phosphate [cytosol] + Salmochelin-S4-Fe-III [cytosol]

27. Salmochelin S4 Fe III reduction Fe III unloading
   FADH2 + 2 Salmochelin-S4-Fe-III → FAD + 2 Fe2+ + 4 H+ + 2 Salmochelin-S4  (cytosol)

28. Salmochelin S4 transport secretion periplasm
   H+ [periplasm] + Salmochelin-S4 [periplasm] → H+ [cytosol] + Salmochelin-S4 [extracellular space]

29. Selenite transport via diffusion, cytosol
   Selenite [extracellular space] ⇌ Selenite [cytosol]

30. Selenatenate transport via ABC system (periplasm)
   ATP [cytosol] + H2O [cytosol] + Selenate [periplasm] → ADP [cytosol] + H+ [cytosol] + Phosphate [cytosol] + Selenate [cytosol]
   Genes: WP_056850957.1

31. Selenate reductase
   Menaquinol 8 + Selenate → H2O + Menaquinone 8 + Selenite  (cytosol)
   Genes: WP_056850235.1

32. SELt
   Selenate [extracellular space] ⇌ Selenate [cytosol]

33. Sulfate transport via ABC system (periplasm), EC 3.6.3.25
   ATP [cytosol] + H2O [cytosol] + Sulfate [periplasm] → ADP [cytosol] + H+ [cytosol] + Phosphate [cytosol] + Sulfate [cytosol]
   Genes: WP_056849668.1 or WP_056850643.1 or WP_056850957.1

34. Thiosulfate transport via ABC system (periplasm), EC 3.6.3.25
   ATP [cytosol] + H2O [cytosol] + Thiosulfate [periplasm] → ADP [cytosol] + H+ [cytosol] + Phosphate [cytosol] + Thiosulfate [cytosol]
   Genes: WP_056849668.1 or WP_056850957.1

35. Zinc (Zn+2) ABC transporter, efflux (periplasm), EC 3.6.3.5
   ATP [cytosol] + H2O [cytosol] + Zinc [cytosol] → ADP [cytosol] + H+ [cytosol] + Phosphate [cytosol] + Zinc [periplasm]
   Genes: WP_056849529.1

36. Cobalt (Co+2) ABC transporter (periplasm)
   ATP [cytosol] + Co2+ [cytosol] + H2O [cytosol] → ADP [cytosol] + Co2+ [periplasm] + H+ [cytosol] + Phosphate [cytosol]
   Genes: WP_056848199.1

37. Cobalt II transport via ABC system periplasm I
   ATP [cytosol] + Co2+ [periplasm] + H2O [cytosol] → ADP [cytosol] + Co2+ [cytosol] + H+ [cytosol] + Phosphate [cytosol]
   Genes: WP_056848199.1

38. Potassium ABC transporter (periplasm), EC 3.6.3.10, 3.6.3.12
   ATP [cytosol] + H2O [cytosol] + Potassium [periplasm] → ADP [cytosol] + H+ [cytosol] + Potassium [cytosol] + Phosphate [cytosol]
   Genes: WP_056851480.1 or (WP_056851480.1 and WP_056851482.1 and WP_056851808.1)

39. Potassium transport out via proton antiport (periplasm)
   H+ [periplasm] + Potassium [cytosol] → H+ [cytosol] + Potassium [periplasm]
   Genes: WP_056851533.1

40. Potassium transport in via proton symport (periplasm)
   H+ [periplasm] + Potassium [periplasm] → H+ [cytosol] + Potassium [cytosol]
   Genes: WP_056851837.1

Genes: WP_056849833.1, WP_056848963.1, WP_056848199.1, WP_056848351.1, WP_056850957.1, WP_056850935.1, WP_056849995.1, WP_056849932.1, WP_056851480.1, WP_056851482.1, WP_056851808.1, WP_056851837.1, WP_056851533.1, WP_056848996.1, WP_056850688.1, WP_056851313.1, WP_056849668.1, WP_056849666.1, WP_056849667.1, WP_056849852.1, WP_056850681.1, WP_056848820.1, WP_056850121.1, WP_056850235.1, WP_056850643.1, WP_056849529.1

Subsystem: Inorganic Ion Transport and Metabolism